One subsystem of SRR9220115.asm1 (Gibbons-Lab/2021_microbiome_course_data), a genome-scale metabolic model of an organism or community that the file does not name: 60 reactions and 118 genes.
The model file names no subsystems; reactions are grouped by the subsystem or pathway that their identifiers have in BiGG, VMH, KEGG or MetaCyc, so a group may be only a fragment of its pathway.

- ADP [cytosol] + 4 H+ [periplasm] + Phosphate [cytosol] <=> ATP [cytosol] + H2O [cytosol] + 3 H+ [cytosol]. ATP synthase (four protons for one ATP) (periplasm) (EC 3.6.3.14), encoded by (k141_24_10 and k141_24_11 and k141_24_12 and k141_24_13 and k141_24_14 and k141_24_15 and k141_24_16 and k141_24_9) or (k141_24_10 and k141_24_11 and k141_24_12 and k141_24_13 and k141_24_14 and k141_24_15 and k141_24_16 and k141_24_8 and k141_24_9).
- ATP [cytosol] + Calcium [extracellular space] + H2O [cytosol] => ADP [cytosol] + Calcium [cytosol] + H+ [cytosol] + Phosphate [cytosol]. Calcium transport via ABC system (EC 3.6.3.8), encoded by k141_213_9.
- 2 Ferrocytochrome c C42H53FeN8O6S2 + 0.5 O2 => 2 Ferricytochrome c C42H52FeN8O6S2 + H2O in the cytosol. CYO1b, encoded by k141_241_13 and k141_241_14.
- 2 H+ [cytosol] + 0.5 O2 [cytosol] + Ubiquinol-8 [cytosol] => H2O [cytosol] + 2 H+ [extracellular space] + Ubiquinone-8 [cytosol]. Cytochrome oxidase bd (ubiquinol-8: 2 protons), encoded by k141_191_142 or (k141_159_12 and k141_191_142) or (k141_191_142 and k141_191_143 and k141_241_12 and k141_241_13 and k141_241_14 and k141_241_15 and k141_241_16) or (k141_191_142 and k141_229_148 and k141_241_12 and k141_241_13 and k141_241_14 and k141_241_15 and k141_241_16).
- 2 H+ [cytosol] + 0.5 O2 [cytosol] + Ubiquinol-8 [cytosol] => H2O [cytosol] + 2 H+ [periplasm] + Ubiquinone-8 [cytosol]. Cytochrome oxidase bd (ubiquinol-8: 2 protons) (periplasm), encoded by (k141_191_142 and k141_191_143) or (k141_229_147 and k141_229_148) or (k141_191_141 and k141_191_142 and k141_191_143).
- 4 H+ [cytosol] + 0.5 O2 [cytosol] + Ubiquinol-8 [cytosol] => H2O [cytosol] + 4 H+ [periplasm] + Ubiquinone-8 [cytosol]. Cytochrome oxidase bo3 (ubiquinol-8: 4 protons) (periplasm), encoded by k141_241_12 and k141_241_13 and k141_241_14 and k141_241_15.
- 2 Ferrocytochrome c C42H53FeN8O6S2 [cytosol] + 2 H+ [cytosol] + 0.5 O2 [cytosol] => 2 Ferricytochrome c C42H52FeN8O6S2 [cytosol] + H2O [cytosol] + 2 H+ [periplasm]. Cytochrome c oxidase aa3  2 protons1 electron    periplasm, encoded by k141_241_13 and k141_241_14.
- Formate [periplasm] + 2 H+ [cytosol] + Ubiquinone-8 [cytosol] => CO2 [periplasm] + H+ [periplasm] + Ubiquinol-8 [cytosol]. Formate dehydrogenase (quinone-8) (periplasm), encoded by (k141_224_10 and k141_224_11) or (k141_113_4 and k141_113_5 and k141_113_6) or (k141_113_4 and k141_224_10 and k141_224_11) or (k141_224_10 and k141_224_11 and k141_224_9).
- Formate [periplasm] + 2 H+ [cytosol] + Ubiquinone-8 [cytosol] => CO2 [cytosol] + H+ [periplasm] + Ubiquinol-8 [cytosol]. Formate dehydrogenase (quinone-8) (periplasm) (EC 1.2.2.1), encoded by (k141_113_4 and k141_113_5 and k141_113_6) or (k141_224_10 and k141_224_11 and k141_224_9).
- Glycerol 3-phosphate + Ubiquinone-8 => Dihydroxyacetone phosphate + Ubiquinol-8 in the cytosol. Glycerol-3-phosphate dehydrogenase (ubiquinone-8), encoded by k141_150_83 or (k141_79_56 and k141_79_57) or (k141_79_55 and k141_79_56 and k141_79_57).
- D-Glucose [periplasm] + H2O [periplasm] + Ubiquinone-8 [cytosol] => D-Gluconate [periplasm] + H+ [periplasm] + Ubiquinol-8 [cytosol]. Glucose dehydrogenase (ubiquinone-8 as acceptor) (periplasm), encoded by k141_191_40 or k141_246_13.
- Hydrogen [cytosol] + 2 H+ [cytosol] + Ubiquinone-8 [cytosol] => 2 H+ [periplasm] + Ubiquinol-8 [cytosol]. Hydrogenase (ubiquinone-8: 2 protons) (periplasm), encoded by (k141_229_153 and k141_229_154) or (k141_78_12 and k141_78_9) or (k141_229_152 and k141_229_153 and k141_229_154) or (k141_78_10 and k141_78_11 and k141_78_12 and k141_78_9) or (k141_34_59 and k141_34_60 and k141_34_61 and k141_34_62 and k141_34_63 and k141_34_64) or (k141_34_59 and k141_34_60 and k141_34_62 and k141_34_63 and k141_34_64 and k141_96_30).
- D-Lactate + Ubiquinone-8 => Pyruvate + Ubiquinol-8 in the cytosol. D-lactate dehydrogenase, encoded by k141_87_18 or (k141_60_43 and k141_60_44 and k141_60_45).
- H2O + Pyruvate + Ubiquinone-8 => Acetate + CO2 + Ubiquinol-8 in the cytosol. Pyruvate oxidase, encoded by k141_191_5.
- L-Lactate + Ubiquinone-8 => Pyruvate + Ubiquinol-8 in the cytosol. L-Lactate dehydrogenase (ubiquinone) (EC 1.1.2.3), encoded by k141_250_4 or (k141_217_5 and k141_217_6 and k141_217_7).
- 4 H+ [cytosol] + NADH [cytosol] + Ubiquinone-8 [cytosol] => 3 H+ [periplasm] + NAD+ [cytosol] + Ubiquinol-8 [cytosol]. NADH dehydrogenase (ubiquinone-8 & 3 protons) (periplasm) (EC 1.6.5.3), encoded by (k141_79_89 and k141_99_1 and k141_99_10 and k141_99_11 and k141_99_2 and k141_99_3 and k141_99_4 and k141_99_5 and k141_99_7 and k141_99_8 and k141_99_9) or (k141_79_88 and k141_79_89 and k141_99_1 and k141_99_10 and k141_99_11 and k141_99_2 and k141_99_3 and k141_99_4 and k141_99_5 and k141_99_6 and k141_99_7 and k141_99_8 and k141_99_9).
- H+ + NADH + Ubiquinone-8 => NAD+ + Ubiquinol-8 in the cytosol. NADH dehydrogenase (ubiquinone-8 ), encoded by k141_229_130 or k141_229_35 or k141_24_34 or k141_300_65 or k141_79_88 or (k141_101_69 and k141_79_88 and k141_79_89 and k141_99_1 and k141_99_10 and k141_99_11 and k141_99_2 and k141_99_3 and k141_99_4 and k141_99_5 and k141_99_6 and k141_99_7 and k141_99_8 and k141_99_9) or (k141_229_35 and k141_79_88 and k141_79_89 and k141_99_1 and k141_99_10 and k141_99_11 and k141_99_2 and k141_99_3 and k141_99_4 and k141_99_5 and k141_99_6 and k141_99_7 and k141_99_8 and k141_99_9).
- H+ + NADPH + Ubiquinone-8 => NADP+ + Ubiquinol-8 in the cytosol. NADPH Quinone Reductase (Ubiquinone-8), encoded by k141_45_22 or k141_68_54.
- NAD+ + NADPH => NADH + NADP+ in the cytosol. NAD transhydrogenase (EC 1.6.1.1, 1.6.1.2, 1.6.1.3), encoded by k141_101_69 or k141_131_9 or (k141_131_10 and k141_131_9).
- 2 H+ [cytosol] + Nitrate [cytosol] + Ubiquinol-8 [cytosol] => H2O [cytosol] + 2 H+ [extracellular space] + Nitrite [cytosol] + Ubiquinone-8 [cytosol]. Nitrate reductase (Ubiquinol-8), encoded by k141_77_11 or (k141_76_6 and k141_76_7 and k141_76_9).
- 5 H+ + 3 NADH + Nitrite => 2 H2O + 3 NAD+ + Ammonium in the cytosol. Nitrite Reductase (NADH) (EC 1.7.1.15, 1.7.1.4), encoded by k141_150_28 or (k141_150_28 and k141_150_29).
- 2 H+ [cytosol] + Nitrate [cytosol] + Ubiquinol-8 [cytosol] => H2O [cytosol] + 2 H+ [periplasm] + Nitrite [cytosol] + Ubiquinone-8 [cytosol]. Nitrate reductase (Ubiquinol-8) (periplasm), encoded by (k141_76_6 and k141_76_7 and k141_76_8 and k141_76_9) or (k141_77_10 and k141_77_11 and k141_77_8 and k141_77_9).
- ATP + Phosphate => ADP + Diphosphate in the cytosol. Polyphosphate kinase, encoded by k141_96_44.
- ATP + Diphosphate => ADP + Inorganic triphosphate in the cytosol. Polyphosphate kinase, encoded by k141_96_44.
- 2 O2 + Ubiquinol-8 => 2 H+ + 2 Superoxide anion + Ubiquinone-8 in the cytosol. Quinol monooxygenase (Ubiquinol-8), encoded by k141_68_53.
- FADH2 + Ubiquinone-8 => FAD + Ubiquinol-8 in the cytosol. Succinate dehyrdogenase, encoded by k141_63_4 or (k141_191_162 and k141_191_163 and k141_191_164 and k141_191_165).
- Ubiquinone-8 + Succinate => Fumarate + Ubiquinol-8 in the cytosol. Succinate dehydrogenase (irreversible), encoded by (k141_191_162 and k141_191_163) or (k141_191_162 and k141_191_163 and k141_191_165) or (k141_191_162 and k141_191_163 and k141_191_164 and k141_191_165).
- Ubiquinol-8 [cytosol] + Tetrathionate [periplasm] => 2 H+ [periplasm] + Ubiquinone-8 [cytosol] + 2 Thiosulfate [periplasm]. Tetrathionate Dehydrogenase ubiquinone 8  periplasm, encoded by k141_31_132.
- 2 H+ [periplasm] + Menaquinol 8 [cytosol] + Thiosulfate [periplasm] => Hydrogen sulfide [periplasm] + 2 H+ [cytosol] + Menaquinone 8 [cytosol] + Sulfite [periplasm]. Thiosulfate Dehydrogenase menaquinone 8  periplasm, encoded by k141_159_19 and k141_243_25 and k141_243_26.
- Formate [periplasm] + 2 H+ [cytosol] + Menaquinone 8 [cytosol] => CO2 [periplasm] + H+ [periplasm] + Menaquinol 8 [cytosol]. Formate Dehydrogenase (menaquinone-8) (periplasm), encoded by (k141_224_10 and k141_224_11) or (k141_113_4 and k141_113_5 and k141_113_6) or (k141_113_4 and k141_224_10 and k141_224_11) or (k141_224_10 and k141_224_11 and k141_224_9).
- 2 H+ [cytosol] + Menaquinol 8 [cytosol] + 0.5 O2 [cytosol] => H2O [cytosol] + 2 H+ [periplasm] + Menaquinone 8 [cytosol]. Cytochrome oxidase bd (menaquinol-8: 2 protons) (periplasm), encoded by (k141_191_142 and k141_191_143) or (k141_229_147 and k141_229_148) or (k141_159_11 and k141_159_12 and k141_191_142 and k141_191_143).
- Formate [periplasm] + 2 H+ [cytosol] + Menaquinone 8 [cytosol] => CO2 [cytosol] + H+ [periplasm] + Menaquinol 8 [cytosol]. Formate Dehydrogenase (menaquinone-8) (periplasm) (EC 1.2.2.1), encoded by (k141_113_4 and k141_113_5 and k141_113_6) or (k141_224_10 and k141_224_11 and k141_224_9).
- Dimethyl sulfoxide [periplasm] + Menaquinol 8 [cytosol] => Dimethyl sulfide [periplasm] + H2O [periplasm] + Menaquinone 8 [cytosol]. Dimethyl sulfoxide reductase (Menaquinol 8) (periplasm), encoded by k141_271_7 or k141_280_53 or (k141_131_24 and k141_271_7) or (k141_280_52 and k141_280_53) or (k141_159_19 and k141_271_6 and k141_271_7) or (k141_131_22 and k141_131_24 and k141_131_25 and k141_271_7).
- Glycerol 3-phosphate + Menaquinone 8 => Dihydroxyacetone phosphate + Menaquinol 8 in the cytosol. Glycerol-3-phosphate dehydrogenase (menaquinone-8), encoded by k141_150_83 or (k141_79_56 and k141_79_57) or (k141_79_55 and k141_79_56 and k141_79_57).
- 2 H+ [cytosol] + Menaquinol 8 [cytosol] + Nitrate [cytosol] => H2O [cytosol] + 2 H+ [extracellular space] + Menaquinone 8 [cytosol] + Nitrite [cytosol]. Nitrate reductase (Menaquinol-8), encoded by k141_76_6 and k141_76_7 and k141_76_9 and k141_77_11.
- Hydrogen [cytosol] + 2 H+ [cytosol] + Menaquinone 8 [cytosol] => 2 H+ [periplasm] + Menaquinol 8 [cytosol]. Hydrogenase (menaquinone8: 2 protons) (periplasm), encoded by (k141_229_153 and k141_229_154) or (k141_78_12 and k141_78_9) or (k141_229_152 and k141_229_153 and k141_229_154) or (k141_78_10 and k141_78_11 and k141_78_12 and k141_78_9).
- 2 H+ [cytosol] + Menaquinol 8 [cytosol] + Nitrate [cytosol] => H2O [cytosol] + 2 H+ [periplasm] + Menaquinone 8 [cytosol] + Nitrite [cytosol]. Nitrate reductase (Menaquinol-8) (periplasm), encoded by (k141_77_10 and k141_77_11) or (k141_77_10 and k141_77_11 and k141_77_8) or (k141_76_6 and k141_76_7 and k141_76_8 and k141_76_9) or (k141_77_10 and k141_77_11 and k141_77_8 and k141_77_9).
- L-Lactate + Menaquinone 8 => Menaquinol 8 + Pyruvate in the cytosol. L-Lactate dehydrogenase (menaquinone) (EC 1.1.2.3), encoded by k141_250_4 or (k141_217_5 and k141_217_6 and k141_217_7).
- Menaquinol 8 + 2 O2 => 2 H+ + Menaquinone 8 + 2 Superoxide anion in the cytosol. Quinol monooxygenase (menaquinol 8), encoded by k141_68_53.
- H+ + Menaquinone 8 + NADH => Menaquinol 8 + NAD+ in the cytosol. NADH dehydrogenase (menaquinone-8 & 0 protons), encoded by k141_229_130 or k141_229_35 or k141_24_34 or k141_300_65 or (k141_34_59 and k141_79_88 and k141_79_89 and k141_99_1 and k141_99_10 and k141_99_2 and k141_99_3 and k141_99_6 and k141_99_7 and k141_99_9) or (k141_101_69 and k141_79_88 and k141_79_89 and k141_99_1 and k141_99_10 and k141_99_11 and k141_99_2 and k141_99_3 and k141_99_4 and k141_99_5 and k141_99_6 and k141_99_7 and k141_99_8 and k141_99_9) or (k141_229_35 and k141_79_88 and k141_79_89 and k141_99_1 and k141_99_10 and k141_99_11 and k141_99_2 and k141_99_3 and k141_99_4 and k141_99_5 and k141_99_6 and k141_99_7 and k141_99_8 and k141_99_9).
- Menaquinol 8 [cytosol] + Tetrathionate [periplasm] => 2 H+ [periplasm] + Menaquinone 8 [cytosol] + 2 Thiosulfate [periplasm]. Tetrathionate Dehydrogenase menaquinone 8  periplasm, encoded by k141_31_132.
- 4 H+ [cytosol] + Menaquinone 8 [cytosol] + NADH [cytosol] => 3 H+ [periplasm] + Menaquinol 8 [cytosol] + NAD+ [cytosol]. NADH dehydrogenase (menaquinone-8 & 3 protons) (periplasm) (EC 1.6.5.3), encoded by (k141_79_89 and k141_99_1 and k141_99_10 and k141_99_11 and k141_99_2 and k141_99_3 and k141_99_4 and k141_99_5 and k141_99_7 and k141_99_8 and k141_99_9) or (k141_79_88 and k141_79_89 and k141_99_1 and k141_99_10 and k141_99_11 and k141_99_2 and k141_99_3 and k141_99_4 and k141_99_5 and k141_99_6 and k141_99_7 and k141_99_8 and k141_99_9).
- H+ [periplasm] + Menaquinol 8 [cytosol] + Trimethylamine N-oxide [periplasm] => H2O [periplasm] + Menaquinone 8 [cytosol] + Trimethylamine [periplasm]. Trimethylamine N-oxide reductase (menaquinol 8) (periplasm), encoded by k141_280_53 or (k141_229_137 and k141_229_138) or (k141_280_52 and k141_280_53).
- H+ + Menaquinone 8 + NADPH => Menaquinol 8 + NADP+ in the cytosol. NADPH Quinone Reductase (Menaquinone-8), encoded by k141_229_130 or k141_68_54 or (k141_96_9 and k141_99_6).
- 2-Demethylmenaquinol 8 [cytosol] + 2 H+ [periplasm] + Thiosulfate [periplasm] => 2-Demethylmenaquinone 8 [cytosol] + Hydrogen sulfide [periplasm] + 2 H+ [cytosol] + Sulfite [periplasm]. Thiosulfate Dehydrogenase Demethylmenaquinol 8  periplasm, encoded by k141_159_19 and k141_243_25 and k141_243_26.
- 2-Demethylmenaquinone 8 + Glycerol 3-phosphate => 2-Demethylmenaquinol 8 + Dihydroxyacetone phosphate in the cytosol. Glycerol-3-phosphate dehydrogenase (demethylmenaquinone-8) (EC 1.1.99.5), encoded by (k141_79_56 and k141_79_57) or (k141_79_55 and k141_79_56 and k141_79_57).
- 2-Demethylmenaquinol 8 [cytosol] + Dimethyl sulfoxide [periplasm] => 2-Demethylmenaquinone 8 [cytosol] + Dimethyl sulfide [periplasm] + H2O [periplasm]. Dimethyl sulfoxide reductase (Demethylmenaquinol 8) (periplasm), encoded by k141_271_7 or k141_280_53 or (k141_131_24 and k141_271_7) or (k141_280_52 and k141_280_53) or (k141_159_19 and k141_271_6 and k141_271_7).
- 2-Demethylmenaquinone 8 [cytosol] + Hydrogen [cytosol] + 2 H+ [cytosol] => 2-Demethylmenaquinol 8 [cytosol] + 2 H+ [periplasm]. Hydrogenase (Demethylmenaquinone-8: 2 protons) (periplasm) (EC 1.18.99.1), encoded by (k141_229_153 and k141_229_154) or (k141_78_12 and k141_78_9) or (k141_229_152 and k141_229_153 and k141_229_154) or (k141_78_10 and k141_78_11 and k141_78_12 and k141_78_9).
- 2-Demethylmenaquinol 8 [cytosol] + Tetrathionate [periplasm] => 2-Demethylmenaquinone 8 [cytosol] + 2 H+ [periplasm] + 2 Thiosulfate [periplasm]. Tetrathionate Dehydrogenase Demethylmenaquinol 8 periplasm, encoded by k141_31_132.
- 2-Demethylmenaquinone 8 [cytosol] + 4 H+ [cytosol] + NADH [cytosol] => 2-Demethylmenaquinol 8 [cytosol] + 3 H+ [periplasm] + NAD+ [cytosol]. NADH dehydrogenase (demethylmenaquinone-8 & 3 protons) (periplasm) (EC 1.6.5.3), encoded by (k141_79_89 and k141_99_1 and k141_99_10 and k141_99_11 and k141_99_2 and k141_99_3 and k141_99_4 and k141_99_5 and k141_99_7 and k141_99_8 and k141_99_9) or (k141_79_88 and k141_79_89 and k141_99_1 and k141_99_10 and k141_99_11 and k141_99_2 and k141_99_3 and k141_99_4 and k141_99_5 and k141_99_6 and k141_99_7 and k141_99_8 and k141_99_9).
- 2-Demethylmenaquinol 8 [cytosol] + H+ [periplasm] + Trimethylamine N-oxide [periplasm] => 2-Demethylmenaquinone 8 [cytosol] + H2O [periplasm] + Trimethylamine [periplasm]. Trimethylamine N-oxide reductase (demethylmenaquinol 8) (periplasm), encoded by k141_280_53 or (k141_229_137 and k141_229_138) or (k141_280_52 and k141_280_53).
- 2-Demethylmenaquinone 8 + H+ + NADH => 2-Demethylmenaquinol 8 + NAD+ in the cytosol. NADH dehydrogenase (demethylmenaquinone-8 & 0 protons), encoded by k141_229_130 or k141_229_35 or k141_24_34 or k141_300_65 or (k141_34_59 and k141_79_88 and k141_79_89 and k141_99_1 and k141_99_10 and k141_99_2 and k141_99_3 and k141_99_6 and k141_99_7 and k141_99_9) or (k141_101_69 and k141_79_88 and k141_79_89 and k141_99_1 and k141_99_10 and k141_99_11 and k141_99_2 and k141_99_3 and k141_99_4 and k141_99_5 and k141_99_6 and k141_99_7 and k141_99_8 and k141_99_9) or (k141_229_35 and k141_79_88 and k141_79_89 and k141_99_1 and k141_99_10 and k141_99_11 and k141_99_2 and k141_99_3 and k141_99_4 and k141_99_5 and k141_99_6 and k141_99_7 and k141_99_8 and k141_99_9).
- 2-Demethylmenaquinone 8 + H+ + NADPH => 2-Demethylmenaquinol 8 + NADP+ in the cytosol. NADPH Quinone Reductase (2-Demethylmenaquinone-8), encoded by k141_68_54.
- 2 H+ [periplasm] + Ubiquinol-8 [cytosol] + Thiosulfate [periplasm] => Hydrogen sulfide [periplasm] + 2 H+ [cytosol] + Ubiquinone-8 [cytosol] + Sulfite [periplasm]. Thiosulfate Dehydrogenase ubiquinone 8  periplasm, encoded by k141_159_19 and k141_243_25 and k141_243_26.
- 2 H+ [extracellular space] + NADH [cytosol] + NADP+ [cytosol] => 2 H+ [cytosol] + NAD+ [cytosol] + NADPH [cytosol]. NAD(P) transhydrogenase (EC 1.6.1.1), encoded by k141_101_69.
- 2 H+ [periplasm] + NADH [cytosol] + NADP+ [cytosol] => 2 H+ [cytosol] + NAD+ [cytosol] + NADPH [cytosol]. NAD(P) transhydrogenase (periplasm) (EC 1.6.1.1), encoded by k141_101_69 or (k141_131_10 and k141_131_9).
- H+ + NADPH + Oxidized thioredoxin => NADP+ + Reduced thioredoxin in the cytosol. Thioredoxin reductase (NADPH) (EC 1.6.4.5, 1.8.1.9), encoded by k141_150_175 or k141_159_13 or k141_202_21 or k141_262_16 or k141_269_63 or k141_67_16 or (k141_150_175 and k141_67_16) or (k141_159_13 and k141_269_63) or (k141_159_13 and k141_67_16).
- Ubiquinol-8 [cytosol] + Trithionate [extracellular space] => 4 H+ [cytosol] + Ubiquinone-8 [cytosol] + Sulfite [extracellular space] + Thiosulfate [extracellular space]. Trithionate Reductase, encoded by k141_31_132.
- L-Carnitine + Crotonobetainyl-CoA <=> L-Carnitinyl-CoA + Crotonobetaine in the cytosol. Crotonobetainyl-CoA: carnitine CoA transferase (EC 2.8.3.21), encoded by k141_300_73.
- L-Carnitinyl-CoA <=> Crotonobetainyl-CoA + H2O in the cytosol. Carnityl-CoA dehydratse (EC 4.2.1.149), encoded by k141_300_75.

Genes: k141_24_10, k141_24_11, k141_24_12, k141_24_13, k141_24_14, k141_24_15, k141_24_16, k141_24_9, k141_24_8, k141_213_9, k141_300_73, k141_300_75, k141_241_13, k141_241_14, k141_191_142, k141_159_12, k141_191_143, k141_241_12, k141_241_15, k141_241_16, k141_229_148, k141_229_147, k141_159_11, k141_191_141, k141_271_7, k141_280_53, k141_131_24, k141_280_52, k141_159_19, k141_271_6, k141_131_22, k141_131_25, k141_224_10, k141_224_11, k141_113_4, k141_113_5, k141_113_6, k141_224_9, k141_150_83, k141_79_56, k141_79_57, k141_79_55, k141_191_40, k141_246_13, k141_229_153, k141_229_154, k141_78_12, k141_78_9, k141_229_152, k141_78_10, k141_78_11, k141_34_59, k141_34_60, k141_34_61, k141_34_62, k141_34_63, k141_34_64, k141_96_30, k141_87_18, k141_60_43, k141_60_44, k141_60_45, k141_250_4, k141_217_5, k141_217_6, k141_217_7, k141_229_130, k141_229_35, k141_24_34, k141_300_65, k141_79_88, k141_79_89, k141_99_1, k141_99_10, k141_99_2, k141_99_3, k141_99_6, k141_99_7, k141_99_9, k141_101_69, k141_99_11, k141_99_4, k141_99_5, k141_99_8, k141_45_22, k141_68_54, k141_96_9, k141_131_9, k141_131_10, k141_77_11, k141_76_6, k141_76_7, k141_76_9, k141_76_8, k141_77_10, k141_77_8, k141_77_9, k141_150_28, k141_150_29, k141_191_5, k141_96_44, k141_68_53, k141_63_4, k141_191_162, k141_191_163, k141_191_164, k141_191_165, k141_31_132, k141_229_137, k141_229_138, k141_150_175, k141_159_13, k141_202_21, k141_262_16, k141_269_63, k141_67_16, k141_243_25, k141_243_26

Subsystem: Oxidative Phosphorylation